Lactobacillus rhamnosus strain 541_LRHA (Tjmoutinho/Lactobacillus), a genome-scale metabolic model of Lacticaseibacillus rhamnosus: subsystems with one or two reactions
The model file names no subsystems; reactions are grouped by the subsystem or pathway that their identifiers have in BiGG, VMH, KEGG or MetaCyc, so a group may be only a fragment of its pathway.

Limonene and pinene degradation
- H2O + NAD + trans-2-Methyl-5-isopropylhexa-2,5-dienal <=> NADH + 2 H+ + trans-2-Methyl-5-isopropylhexa-2,5-dienoic acid in the cytosol. trans-2-Methyl-5-isopropylhexa-2,5-dienal dehydrogenase (EC 1.2.1.-), encoded by 47715__SBML_DOTkSBML_DOT__peg_._627.
- H2O + NAD + cis-2-Methyl-5-isopropylhexa-2,5-dienal <=> NADH + 2 H+ + cis-2-Methyl-5-isopropylhexa-2,5-dienoic acid in the cytosol. cis-2-Methyl-5-isopropylhexa-2,5-dienal dehydrogenase (EC 1.2.1.-), encoded by 47715__SBML_DOTkSBML_DOT__peg_._627.

S-adenosyl-L-methionine cycle I
- S-Ribosylhomocysteine => Homocysteine + 4-5-dihydroxy-2-3-pentanedione in the cytosol. S-ribosylhomocysteine lyase (EC 4.4.1.21), encoded by 47715__SBML_DOTkSBML_DOT__peg_._178.

superpathway of purines degradation in plants
- H2O + H+ + Guanosine <=> NH3 + Xanthosine in the cytosol. Guanosine aminohydrolase (EC 3.5.4.15), encoded by 47715__SBML_DOTkSBML_DOT__peg_._1475.

glycerol-3-phosphate to cytochrome bo oxidase electron transfer
- Glycerol-3-phosphate + Ubiquinone-8 => Glycerone-phosphate + Ubiquinol-8 in the cytosol. sn-glycerol 3-phosphate:ubiquinone-8 oxidoreductase (EC 1.1.5.3, 1.1.99.5), encoded by 47715__SBML_DOTkSBML_DOT__peg_._2855.
- Glycerol-3-phosphate + 2-Demethylmenaquinone 8 => Glycerone-phosphate + 2-Demethylmenaquinol 8 in the cytosol. anaerobic glycerol-3-phosphate dehydrogenase (EC 1.1.5.3, 1.1.99.5), encoded by 47715__SBML_DOTkSBML_DOT__peg_._2855.

superpathway of (Kdo)2-lipid A biosynthesis
- D-Arabinose5-phosphate <=> D-Ribulose5-phosphate in the cytosol. D-arabinose-5-phosphate aldose-ketose-isomerase (EC 5.3.1.13), encoded by 47715__SBML_DOTkSBML_DOT__peg_._563.

(aminomethyl)phosphonate degradation
- H2O + PPi => 2 Phosphate + H+ in the cytosol. diphosphate phosphohydrolase (EC 3.6.1.1), encoded by 47715__SBML_DOTkSBML_DOT__peg_._1462.

beta-Alanine metabolism
- H2O + N-Acetyl-beta-alanine <=> Acetate + beta-Alanine in the cytosol. N-Acetyl-beta-alanine amidohydrolase (EC 3.5.1.21), encoded by 47715__SBML_DOTkSBML_DOT__peg_._48 or 47715__SBML_DOTkSBML_DOT__peg_._948.
- beta-Alanyl-CoA <=> NH3 + Acrylyl-CoA in the cytosol. beta-alanyl-CoA ammonia-lyase (acryloyl-CoA-forming) (EC 4.3.1.6), encoded by 47715__SBML_DOTkSBML_DOT__peg_._1721.

Phosphonate and phosphinate metabolism
- CTP + Ciliatine <=> PPi + H+ + CMPciliatine in the cytosol. CTP:ethanolamine-phosphate cytidylyltransferase (EC 2.7.7.14), encoded by 47715__SBML_DOTkSBML_DOT__peg_._2558.

2-deoxy-D-glucose 6-phosphate degradation
- NAD + 2-Deoxy-D-gluconate <=> NADH + H+ + 3-Dehydro-2-deoxy-D-gluconate in the cytosol. 2-deoxy-D-gluconate 3-dehydrogenase (EC 1.1.1.125), encoded by 47715__SBML_DOTkSBML_DOT__peg_._562.

pyruvate fermentation to opines
- H2O + NAD + beta-Alanopine <=> NADH + Pyruvate + H+ + beta-Alanine in the cytosol. N-(D-1-carboxyethyl)-beta-alanine:NAD+ oxidoreductase (beta-alanine-forming) (EC 1.5.1.26), encoded by 47715__SBML_DOTkSBML_DOT__peg_._2048.

Fatty Acid Degradation
- 2 Acetyl-CoA <=> CoA + Acetoacetyl-CoA in the cytosol. Acetyl-CoA:acetyl-CoA C-acetyltransferase (EC 2.3.1.9), encoded by 47715__SBML_DOTkSBML_DOT__peg_._969 or 47715__SBML_DOTkSBML_DOT__peg_._969.
- NAD + 1-Alcohol <=> NADH + H+ + RCHO in the cytosol. primary_alcohol:NAD+ oxidoreductase (EC 1.1.1.1, 1.1.1.71), encoded by 47715__SBML_DOTkSBML_DOT__peg_._185 or 47715__SBML_DOTkSBML_DOT__peg_._600.

Steroid biosynthesis
- S-Adenosyl-L-methionine + Cycloartenol <=> S-Adenosyl-homocysteine + H+ + 24-Methylenecycloartanol in the cytosol. rxn07312 (EC 2.1.1.41), encoded by 47715__SBML_DOTkSBML_DOT__peg_._2047.
- S-Adenosyl-L-methionine + Zymosterol <=> S-Adenosyl-homocysteine + H+ + Fecosterol in the cytosol. S-Adenosyl-L-methionine:zymosterol C-methyltransferase (EC 2.1.1.41), encoded by 47715__SBML_DOTkSBML_DOT__peg_._2047.

fructan biosynthesis
- 2 Sucrose <=> D-Glucose + 1F-beta-D-Fructosylsucrose in the cytosol. sucrose:sucrose 1'-beta-D-fructosyltransferase (EC 2.4.1.99), encoded by 47715__SBML_DOTkSBML_DOT__peg_._1776 or 47715__SBML_DOTkSBML_DOT__peg_._950.

glycerol degradation I
- Glycerol [cytosol] <=> Glycerol [extracellular]. glycerol transport in/out via diffusion reversible, encoded by 47715__SBML_DOTkSBML_DOT__peg_._2250 or 47715__SBML_DOTkSBML_DOT__peg_._2856.

citrate lyase activation
- ATP + Dephospho-CoA <=> Adenine + 2'-(5''-triphosphoribosyl)-3'-dephospho-CoA in the cytosol. ATP:3'-dephospho-CoA 5-triphosphoribosyltransferase (EC 2.4.2.52, 2.7.8.25), encoded by 47715__SBML_DOTkSBML_DOT__peg_._815.

Clavulanic acid biosynthesis
- L-Arginine + Glyceraldehyde3-phosphate <=> Phosphate + H+ + L-N2-(2-Carboxyethyl)arginine in the cytosol. rxn03762 (EC 2.5.1.66), encoded by 47715__SBML_DOTkSBML_DOT__peg_._1343.

Aminobenzoate degradation
- H2O + Benzamide => NH3 + Benzoate in the cytosol. Acylamide aminohydrolase (EC 3.5.1.4), encoded by 47715__SBML_DOTkSBML_DOT__peg_._1274.

Synthesis and degradation of ketone bodies
- H2O + Acetyl-CoA + Acetoacetyl-CoA => CoA + H+ + HMG-CoA in the cytosol. acetyl-CoA:acetoacetyl-CoA C-acetyltransferase (thioester-hydrolysing, carboxymethyl-forming) (EC 2.3.3.10, 4.1.3.5), encoded by 47715__SBML_DOTkSBML_DOT__peg_._971.

Arachidonic acid metabolism
- 2 GSH + 15(S)-HPETE <=> H2O + Oxidized glutathione + 15(S)-HETE in the cytosol. Glutathione: 15-HPETE oxidoreductase (EC 1.11.1.9), encoded by 47715__SBML_DOTkSBML_DOT__peg_._995.
- 2 GSH + 5(S)-HPETE <=> H2O + Oxidized glutathione + 5-HETE in the cytosol. Glutathione: 5-HPETE oxidoreductase (EC 1.11.1.9), encoded by 47715__SBML_DOTkSBML_DOT__peg_._995.

Ether lipid metabolism
- CMP + 2 H+ + Plasmenylethanolamine <=> CDPethanolamine + 1-Alkenyl-2-acylglycerol in the cytosol. rxn07261 (EC 2.7.8.1), encoded by 47715__SBML_DOTkSBML_DOT__peg_._397.
- CDPethanolamine + 1-Alkyl-2-acylglycerol <=> CMP + 2 H+ + 1-Alkyl-2-acylglycerophosphoethanolamine in the cytosol. CDPethanolamine:1-alkyl-2-acylglycerol ethanolaminephosphotransferase (EC 2.7.8.1), encoded by 47715__SBML_DOTkSBML_DOT__peg_._397.

Lipoic acid metabolism
- ATP + Lipoate <=> PPi + Lipoyl-AMP in the cytosol. ATP:lipoate adenylyltransferase (EC 2.7.7.63), encoded by 47715__SBML_DOTkSBML_DOT__peg_._2087.

succinoglycan biosynthesis
- UDP-galactose + Undecaprenylphosphate <=> UMP + alpha-D-Galactosyl-diphosphoundecaprenol in the cytosol. UDP galactose:undecaprenyl-phosphate galactose phosphotransferase (EC 2.7.8.6), encoded by 47715__SBML_DOTkSBML_DOT__peg_._2614.

Selenocompound metabolism
- H+ + Selenophosphate + L-Seryl-tRNA(Sec) <=> Phosphate + L-Selenocysteinyl-tRNA(Sec) in the cytosol. selenophosphate:L-seryl-tRNASec selenium transferase (EC 2.9.1.1), encoded by 47715__SBML_DOTkSBML_DOT__peg_._1086 or 47715__SBML_DOTkSBML_DOT__peg_._2552.

Ascorbate and aldarate metabolism
- H2O + L-Ascorbate 6-phosphate => 3-keto-L-gulonate-6-phosphate in the cytosol. L-ascorbate 6-phosphate lactonase (EC 3.1.1.-), encoded by 47715__SBML_DOTkSBML_DOT__peg_._1795 or 47715__SBML_DOTkSBML_DOT__peg_._2367.
- Phosphate + H+ + GDP-L-galactose <=> GDP + L-Galactose 1-phosphate in the cytosol. rxn07493 (EC 2.7.7.-, 2.7.7.69), encoded by 47715__SBML_DOTkSBML_DOT__peg_._2044.

Polycyclic aromatic hydrocarbon degradation
- H2O + NAD + 1-Hydroxy-2-naphthaldehyde <=> NADH + 2 H+ + 1-Hydroxy-2-naphthoate in the cytosol. rxn03921 (EC 1.2.1.-), encoded by 47715__SBML_DOTkSBML_DOT__peg_._627.
- H2O + NAD + o-Formylbenzoic acid <=> NADH + 2 H+ + Phthalate in the cytosol. 2-formylbenzoate:NAD+ oxidoreductase (EC 1.2.1.78), encoded by 47715__SBML_DOTkSBML_DOT__peg_._627.

Lysine degradation
- 2-Oxo-6-aminocaproate => H2O + H+ + delta1-Piperideine-2-carboxylate in the cytosol. 6-Amino-2-oxohexanoate cyclation, no gene assigned.
- H2O + NADP + Lysopine <=> NADPH + Pyruvate + L-Lysine + H+ in the cytosol. N2-(D-1-carboxylethyl)-L-lysine:NADP+ oxidoreductase (L-lysine-forming) (EC 1.5.1.16), encoded by 47715__SBML_DOTkSBML_DOT__peg_._947.

Flavone and flavonol biosynthesis
- S-Adenosyl-L-methionine + Apigenin <=> S-Adenosyl-homocysteine + H+ + Acacetin in the cytosol. S-Adenosyl-L-methionine:5,7,4'-trihydroxyflavone 4'-O-methyltransferase (EC 2.1.1.75), encoded by 47715__SBML_DOTkSBML_DOT__peg_._1512.

rubber biosynthesis
- Isopentenyldiphosphate + Farnesyldiphosphate => PPi + H+ + trans,trans,cis-Geranylgeranyl diphosphate in the cytosol. Farnesyl diphosphate:Isopentenyl diphosphate farnesyl cistransferase (EC 2.5.1.-), encoded by 47715__SBML_DOTkSBML_DOT__peg_._513.

Nitrogen metabolism
- H2O + NADP + Nitrite <=> NADPH + H+ + Nitrate in the cytosol. nitrite:NADP+ oxidoreductase (EC 1.7.1.2, 1.7.1.3), encoded by 47715__SBML_DOTkSBML_DOT__peg_._1012.

sophoraflavanone G biosynthesis
- DMAPP + Leachianone G <=> PPi + H+ + Sophoraflavanone G in the cytosol. dimethylallyl-diphosphate:leachianone-G 2''-dimethylallyltransferase (EC 2.5.1.71), encoded by 47715__SBML_DOTkSBML_DOT__peg_._436.

glycerol degradation V
- Phosphoenolpyruvate + Glycerone <=> Pyruvate + Glycerone-phosphate in the cytosol. Phosphoenolpyruvate:glycerone phosphotransferase (EC 2.7.1.121), encoded by 47715__SBML_DOTkSBML_DOT__peg_._1927 or 47715__SBML_DOTkSBML_DOT__peg_._1927 or 47715__SBML_DOTkSBML_DOT__peg_._1928 or 47715__SBML_DOTkSBML_DOT__peg_._1929.

heterolactic fermentation
- NAD + 6-Phospho-D-gluconate <=> NADH + CO2 + D-Ribulose5-phosphate in the cytosol. rxn11040 (EC 1.1.1.343, 1.1.1.44), encoded by 47715__SBML_DOTkSBML_DOT__peg_._210 or 47715__SBML_DOTkSBML_DOT__peg_._2564.

ATP biosynthesis
- ADP [cytosol] + Phosphate [cytosol] + 4 H+ [extracellular] <=> H2O [cytosol] + ATP [cytosol] + 3 H+ [cytosol]. F(1)-ATPase (EC 3.6.3.14, 7.1.2.2), encoded by 47715__SBML_DOTkSBML_DOT__peg_._820 and 47715__SBML_DOTkSBML_DOT__peg_._821 and 47715__SBML_DOTkSBML_DOT__peg_._822 and 47715__SBML_DOTkSBML_DOT__peg_._824 and 47715__SBML_DOTkSBML_DOT__peg_._825.

D-Alanine metabolism
- L-Alanine <=> D-Alanine in the cytosol. alanine racemase (EC 5.1.1.1), encoded by 47715__SBML_DOTkSBML_DOT__peg_._2177 or 47715__SBML_DOTkSBML_DOT__peg_._226.
- ATP + 2 D-Alanine => ADP + Phosphate + H+ + Ala-Ala in the cytosol. D-AlanineD-Alanine ligase (ADP-forming) (EC 6.3.2.4), no gene assigned.

Lipopolysaccharide biosynthesis
- CTP + KDO => PPi + H+ + CMP-KDO in the cytosol. CTP:3-deoxy-D-manno-octulosonate cytidylyltransferase (EC 2.7.7.38), encoded by 47715__SBML_DOTkSBML_DOT__peg_._514.

superpathway of methylglyoxal degradation
- D-Lactate + Ubiquinone-8 => Pyruvate + Ubiquinol-8 in the cytosol. D-lactate dehydrogenase (EC 1.1.-.-, 1.1.2.4, 1.1.5.-), encoded by 47715__SBML_DOTkSBML_DOT__peg_._1572 or 47715__SBML_DOTkSBML_DOT__peg_._1827 or 47715__SBML_DOTkSBML_DOT__peg_._1874.

aerobic respiration I (cytochrome c)
- NADH + H+ + Ubiquinone-8 => NAD + Ubiquinol-8 in the cytosol. dihydronicotinamide adenine dinucleotide-coenzyme Q reductase (EC 1.6.5.2, 1.6.5.3, 1.6.5.9), encoded by 47715__SBML_DOTkSBML_DOT__peg_._1339.

dibenzothiophene desulfurization
- H2O + 2'-Hydroxybiphenyl-2-sulfinate <=> Sulfite + 2-Biphenylol in the cytosol. 2'-hydroxybiphenyl-2-sulfinate sulfohydrolase (EC 3.13.1.3), encoded by 47715__SBML_DOTkSBML_DOT__peg_._2353 or 47715__SBML_DOTkSBML_DOT__peg_._2354 or 47715__SBML_DOTkSBML_DOT__peg_._576.

lactose degradation II
- H2O + 3-Ketolactose <=> beta-D-Glucose + 3-Keto-beta-D-galactose in the cytosol. 3-Ketolactose galactohydrolase (EC 3.2.1.23), encoded by 47715__SBML_DOTkSBML_DOT__peg_._49.

Carotenoid biosynthesis
- Violaxanthin <=> Neoxanthin in the cytosol. violaxanthin-neoxanthin isomerase (epoxide-opening) (EC 5.3.99.9), encoded by 47715__SBML_DOTkSBML_DOT__peg_._1549 or 47715__SBML_DOTkSBML_DOT__peg_._2293.
- 9'-cis-Neoxanthin <=> 9-cis-Violaxanthin in the cytosol. violaxanthin-neoxanthin isomerase (epoxide-opening) (EC 5.3.99.9), encoded by 47715__SBML_DOTkSBML_DOT__peg_._1549 or 47715__SBML_DOTkSBML_DOT__peg_._2293.

Cyanoamino acid metabolism
- (Z)-Phenylacetaldehyde oxime <=> H2O + Benzyl cyanide in the cytosol. (Z)-phenylacetaldehyde-oxime hydro-lyase (EC 4.99.1.7), encoded by 47715__SBML_DOTkSBML_DOT__peg_._2177.

ophiobolin F biosynthesis
- Isopentenyldiphosphate + Geranylgeranyl diphosphate => PPi + H+ + pendp in the cytosol. geranylgeranyl-diphosphate:isopentenyl-diphosphate transtransferase (EC 2.5.1.81), encoded by (47715__SBML_DOTkSBML_DOT__peg_._1583 or 47715__SBML_DOTkSBML_DOT__peg_._2335) or 47715__SBML_DOTkSBML_DOT__peg_._2336.

Metabolism of xenobiotics by cytochrome P450
- NADH + H+ + Chloral hydrate <=> H2O + NAD + Trichloroethanol in the cytosol. Trichloroethanol:NAD+ oxidoreductase (EC 1.1.1.1), encoded by 47715__SBML_DOTkSBML_DOT__peg_._185 or 47715__SBML_DOTkSBML_DOT__peg_._600.

Glycosphingolipid biosynthesis - ganglio series
- CMP-N-acetylneuraminate + GM3 <=> CMP + H+ + GD3 in the cytosol. CMP-N-acetylneuraminate:alpha-N-acetylneuraminyl-2,3-beta-D-galactoside alpha-2,8-N-acetylneuraminyltransferase (EC 2.4.99.8), encoded by 47715__SBML_DOTkSBML_DOT__peg_._456.
- H2O + GM1 <=> Galactose + GM2 in the cytosol. D-Galactosyl-N-acetyl-D-galactosaminyl-(N-acetylneuraminyl)-D- galactosyl-D-glucosylceramide galactohydrolase (EC 3.2.1.23), encoded by 47715__SBML_DOTkSBML_DOT__peg_._49.

Benzoate degradation
- H+ + 4-Carboxymuconolactone => CO2 + 3-oxoadipate-enol-lactone in the cytosol. 4-Carboxymuconolactone carboxy-lyase (EC 4.1.1.44), encoded by 47715__SBML_DOTkSBML_DOT__peg_._2480 or 47715__SBML_DOTkSBML_DOT__peg_._2481.
- H2O + NADP + CO2 + Quinol => NADPH + O2 + 2 H+ + 4-Hydroxybenzoate in the cytosol. 4-hydroxybenzoate,NADPH:oxygen oxidoreductase (1-hydroxylating, decarboxylating) (EC 1.14.13.64), no gene assigned.

long-chain fatty acid activation
- ATP + CoA + ocdca => PPi + AMP + H+ + strcoa in the cytosol. acyl-coenzyme A ligase (EC 6.2.1.3), encoded by 47715__SBML_DOTkSBML_DOT__peg_._304.
- ATP + CoA + Myristic acid => PPi + AMP + H+ + Myristoyl-CoA in the cytosol. acyl-coenzyme A ligase (EC 6.2.1.3), encoded by 47715__SBML_DOTkSBML_DOT__peg_._304.

vicianin bioactivation
- Mandelonitrile + Vicianose <=> H2O + (R)-Vicianin in the cytosol. rxn02604 (EC 3.2.1.119), encoded by 47715__SBML_DOTkSBML_DOT__peg_._2369 or 47715__SBML_DOTkSBML_DOT__peg_._2390 or 47715__SBML_DOTkSBML_DOT__peg_._551.

L-lysine biosynthesis V
- NADPH + H+ + N2-Acetyl-L-aminoadipyl-delta-phosphate => NADP + Phosphate + N2-Acetyl-L-aminoadipate semialdehyde in the cytosol. rxn04658 (EC 1.2.1.-), encoded by 47715__SBML_DOTkSBML_DOT__peg_._627.

superpathway of cytosolic glycolysis (plants), pyruvate dehydrogenase and TCA cycle
- NAD + CoA + 2-Oxoglutarate <=> NADH + CO2 + Succinyl-CoA in the cytosol. 2-Oxoglutarate dehydrogenase complex (EC 1.2.1.M9, 1.2.4.2, 1.8.1.4), encoded by 47715__SBML_DOTkSBML_DOT__peg_._2956.

Drug metabolism - other enzymes
- PRPP + 5-FU <=> PPi + 5-Fluorouridine monophosphate in the cytosol. 5-fluorouridine monophosphate:diphosphate phospho-alpha-D-ribosyl-transferase (EC 2.4.2.10), encoded by 47715__SBML_DOTkSBML_DOT__peg_._2728.
- H2O + H+ + 5'-Deoxy-5-fluorocytidine <=> NH3 + Doxifluridine in the cytosol. 5'-deoxy-5-fluorocytidine aminohydrolase (EC 3.5.4.5), encoded by 47715__SBML_DOTkSBML_DOT__peg_._453.

Styrene degradation
- H2O + Acrylamide => NH3 + Acrylate in the cytosol. AMID5 (EC 3.5.1.4), encoded by 47715__SBML_DOTkSBML_DOT__peg_._1274.

C5-Branched dibasic acid metabolism
- CO2 + 2-Oxobutyrate <=> H+ + Methyloxaloacetate in the cytosol. methyloxaloacetate carboxy-lyase (2-oxobutanoate-forming) (EC 4.1.1.3), encoded by 47715__SBML_DOTkSBML_DOT__peg_._2108.

Tyrosine metabolism
- O2 + 2 p-hydroxyphenylpyruvate <=> 2 CO2 + 2 4-Hydroxyphenylacetate in the cytosol. 4-Hydroxyphenylpyruvate:oxygen oxidoreductase (decarboxylating) (EC 1.2.3.13), encoded by 47715__SBML_DOTkSBML_DOT__peg_._1556 or 47715__SBML_DOTkSBML_DOT__peg_._973.
- NAD + 3,4-Dihydroxyphenylethyleneglycol <=> NADH + H+ + 3,4-Dihydroxymandelaldehyde in the cytosol. 3,4-Dihydroxyphenylethyleneglycol:NAD+ oxidoreductase (EC 1.1.1.1), encoded by 47715__SBML_DOTkSBML_DOT__peg_._185 or 47715__SBML_DOTkSBML_DOT__peg_._600.

sedoheptulose bisphosphate bypass
- ATP + Sedoheptulose7-phosphate <=> ADP + H+ + Sedoheptulose 1,7-bisphosphate in the cytosol. ATP:Sedoheptulose 7-phosphate 1-phosphotransferase (EC 2.7.1.11), encoded by 47715__SBML_DOTkSBML_DOT__peg_._2024 or 47715__SBML_DOTkSBML_DOT__peg_._2489.

pentose phosphate pathway (oxidative branch) I
- NADP + D-glucose-6-phosphate <=> NADPH + H+ + 6-phospho-D-glucono-1-5-lactone in the cytosol. D-glucose-6-phosphate:NADP+ 1-oxidoreductase (EC 1.1.1.363, 1.1.1.49), encoded by 47715__SBML_DOTkSBML_DOT__peg_._187.

2'-deoxymugineic acid phytosiderophore biosynthesis
- 3 S-Adenosyl-L-methionine <=> 4 H+ + 3 5-Methylthioadenosine + Nicotianamine in the cytosol. S-adenosyl-L-methionine:S-adenosyl-L-methionine 3-amino-3-carboxypropyltransferase (EC 2.5.1.43), encoded by 47715__SBML_DOTkSBML_DOT__peg_._2922 or 47715__SBML_DOTkSBML_DOT__peg_._2923.

superpathway of pentose and pentitol degradation
- D-Arabinonate <=> H2O + 2-Dehydro-3-deoxy-D-xylonate in the cytosol. D-Arabinonate hydro-lyase (EC 4.2.1.5), encoded by 47715__SBML_DOTkSBML_DOT__peg_._1924.

poly(ribitol phosphate) wall teichoic acid biosynthesis I (B. subtilis)
- UDP-N-acetyl-D-mannosamine + Undecaprenyl diphospho N-acetyl-glucosamine => UDP + N-Acetyl-beta-D-mannosaminyl-1,4-N-acetyl-D- glucosaminyldiphosphoundecaprenol in the cytosol. UDP-N-acetyl-D-mannosamine:N-acetyl-beta-D-glucosaminyldiphosphoundecaprenol beta-1,4-N-acetylmannosaminyltransferase (EC 2.4.1.187), no gene assigned.

superpathway of chorismate metabolism
- 1-4-Dihydroxy-2-naphthoate + Farnesylfarnesylgeraniol => CO2 + PPi + 2-Demethylmenaquinol 8 in the cytosol. 1,4-dihydroxy-2-naphthoate octaprenyltransferase (EC 2.5.1.74), no gene assigned.
- S-Adenosyl-L-methionine + 2-Demethylmenaquinol 8 => S-Adenosyl-homocysteine + H+ + Menaquinol 8 in the cytosol. S-adenosylmethione:2-demthylmenaquinole methyltransferase (menaquinone 8) (EC 2.1.1.163), no gene assigned.

L-isoleucine degradation I
- NAD + CoA + 3MOP => NADH + CO2 + 2-Methylbutyryl-CoA in the cytosol. (S)-3-methyl-2-oxopentanoate:NAD+ 2-oxidoreductase (CoA-methylbutanoylating) (EC 1.2.1.-, 1.2.1.25), no gene assigned.

glycine betaine biosynthesis IV (from glycine)
- S-Adenosyl-homocysteine + H+ + BET => S-Adenosyl-L-methionine + Dimethylglycine in the cytosol. S-adenosyl-L-methionine:N,N-dimethylglycine N-methyltransferase (EC 2.1.1.-, 2.1.1.157, 2.1.1.161), no gene assigned.
- S-Adenosyl-homocysteine + H+ + Dimethylglycine => S-Adenosyl-L-methionine + Sarcosine in the cytosol. S-adenosyl-L-methionine:sarcosine N-methyltransferase (EC 2.1.1.-, 2.1.1.156, 2.1.1.157), no gene assigned.

L-leucine degradation I
- NAD + CoA + 4MOP => NADH + CO2 + Isovaleryl-CoA in the cytosol. 4-methyl-2-oxopentanoate:NAD+ oxidoreductase (CoA-mehtylpropanoylating) (EC 1.2.1.25), no gene assigned.

enterobacterial common antigen biosynthesis
- UDP-N-acetylglucosamine + Undecaprenylphosphate => UMP + Undecaprenyl diphospho N-acetyl-glucosamine in the cytosol. UDP-N-acetyl-D-glucosamine:undecaprenyl-phosphate N-acetyl-D-glucosamine phosphotransferase (EC 2.7.8.33), no gene assigned.